# Valine, leucine and isoleucine degradation - Glaesserella parasuis SH03
KEGG pathway hpas00280
Organism: Glaesserella parasuis SH03 (Prokaryotes > Bacteria > other Gammaproteobacteria > Glaesserella)
Derived from the reference map by orthology, which does not show that the pathway is active here.
Class: Metabolism > Amino acid metabolism

## Reactions
L-Leucine <=> 4-Methyl-2-oxopentanoate. L-Leucine + 2-Oxoglutarate <=> 4-Methyl-2-oxopentanoate + L-Glutamate (R01090, EC 2.6.1.42). Catalysed by branched-chain amino acid aminotransferase: JL26_07050.
Enzyme N6-(dihydrolipoyl)lysine => Enzyme N6-(lipoyl)lysine. Enzyme N6-(dihydrolipoyl)lysine + NAD+ <=> Enzyme N6-(lipoyl)lysine + NADH + H+ (R07618, EC 1.8.1.4). Catalysed by dihydrolipoyl dehydrogenase: JL26_03400.
2-Methylbut-2-enoyl-CoA => (2S,3S)-3-Hydroxy-2-methylbutanoyl-CoA. (2S,3S)-3-Hydroxy-2-methylbutanoyl-CoA <=> 2-Methylbut-2-enoyl-CoA + H2O (R04204, EC 4.2.1.17). Catalysed by 3-hydroxyacyl-CoA dehydrogenase / enoyl-CoA hydratase / 3-hydroxybutyryl-CoA epimerase: JL26_02770.
(2S,3S)-3-Hydroxy-2-methylbutanoyl-CoA <=> 2-Methylacetoacetyl-CoA. (2S,3S)-3-Hydroxy-2-methylbutanoyl-CoA + NAD+ <=> 2-Methylacetoacetyl-CoA + NADH + H+ (R04203, EC 1.1.1.35). Catalysed by 3-hydroxyacyl-CoA dehydrogenase / enoyl-CoA hydratase / 3-hydroxybutyryl-CoA epimerase: JL26_02770.
2-Methylacetoacetyl-CoA => Propanoyl-CoA + Acetyl-CoA. Propanoyl-CoA + Acetyl-CoA <=> CoA + 2-Methylacetoacetyl-CoA (R00927, EC 2.3.1.16). Catalysed by acetyl-CoA acyltransferase: JL26_02765.
Acetyl-CoA <=> Acetoacetyl-CoA. 2 Acetyl-CoA <=> CoA + Acetoacetyl-CoA (R00238, EC 2.3.1.16). Catalysed by acetyl-CoA acyltransferase: JL26_02765.
2-Methylprop-2-enoyl-CoA => (S)-3-Hydroxyisobutyryl-CoA. 2-Methylprop-2-enoyl-CoA + H2O <=> (S)-3-Hydroxyisobutyryl-CoA (R04224, EC 4.2.1.17). Catalysed by 3-hydroxyacyl-CoA dehydrogenase / enoyl-CoA hydratase / 3-hydroxybutyryl-CoA epimerase: JL26_02770.
3-Methylcrotonyl-CoA <=> 3-Hydroxyisovaleryl-CoA. 3-Hydroxyisovaleryl-CoA <=> 3-Methylcrotonyl-CoA + H2O (R04137, EC 4.2.1.17). Catalysed by 3-hydroxyacyl-CoA dehydrogenase / enoyl-CoA hydratase / 3-hydroxybutyryl-CoA epimerase: JL26_02770.
L-Valine <=> 3-Methyl-2-oxobutanoic acid. L-Valine + 2-Oxoglutarate <=> 3-Methyl-2-oxobutanoic acid + L-Glutamate (R01214, EC 2.6.1.42). Catalysed by branched-chain amino acid aminotransferase: JL26_07050.
2-Methyl-3-oxopropanoate => Propanoyl-CoA. 2-Methyl-3-oxopropanoate + CoA + NAD+ <=> Propanoyl-CoA + CO2 + NADH + H+ (R00922, EC 1.2.1.27). Catalysed by malonate-semialdehyde dehydrogenase (acetylating) / methylmalonate-semialdehyde dehydrogenase: JL26_09080.
L-Isoleucine <=> (S)-3-Methyl-2-oxopentanoic acid. L-Isoleucine + 2-Oxoglutarate <=> (S)-3-Methyl-2-oxopentanoic acid + L-Glutamate (R02199, EC 2.6.1.42). Catalysed by branched-chain amino acid aminotransferase: JL26_07050.
